Gut microbiome atlas model msp_0259: Valine, leucine and isoleucine biosynthesis
Organism: Coprococcus comes (metagenomic species pangenome msp_0259)
13 reactions.
The model file names no subsystems; reactions are grouped by the subsystem or pathway that their identifiers have in BiGG, VMH, KEGG or MetaCyc, so a group may be only a fragment of its pathway.

- NADH + CO2 + 2-Oxobutyrate ⇌ NAD + D-erythro-3-Methylmalate in the cytosol. rxn00735 (EC 1.1.1.85), no gene assigned.
- H2O + Citraconate ⇌ D-erythro-3-Methylmalate in the cytosol. rxn02751, no gene assigned.
- Pyruvate + L-Valine ⇌ L-Alanine + 3-Methyl-2-oxobutanoate in the cytosol. L-Valine:pyruvate aminotransferase (EC 2.6.1.66), no gene assigned.
- H2O + Acetyl-CoA + 3-Methyl-2-oxobutanoate → CoA + H+ + 2-Isopropylmalate in the cytosol. 3-Carboxy-3-hydroxy-4-methylpentanoate 3-methyl-2-oxobutanoate-lyase (EC 2.3.3.13, 4.1.3.12), no gene assigned.
- 2-Isopropylmalate ⇌ H2O + 2-Isopropylmaleate in the cytosol. 2-Isopropylmalate hydro-lyase (EC 4.2.1.33), no gene assigned.
- 3-Isopropylmalate ⇌ H2O + 2-Isopropylmaleate in the cytosol. 3-Isopropylmalate hydro-lyase (EC 4.2.1.33), no gene assigned.
- D-Citramalate ⇌ H2O + Citraconate in the cytosol. (R)-2-Methylmalate hydro-lyase (EC 4.2.1.35), no gene assigned.
- NAD + 3-Isopropylmalate ⇌ NADH + H+ + 2-isopropyl-3-oxosuccinate in the cytosol. 3-Isopropylmalate:NAD+ oxidoreductase (EC 1.1.1.85), no gene assigned.
- NADPH + H+ + 2-Oxo-3-hydroxyisovalerate → NADP + 2,3-Dihydroxy-isovalerate in the cytosol. (R)-2,3-Dihydroxy-3-methylbutanoate:NADP+ oxidoreductase (EC 1.1.1.86), no gene assigned.
- Pyruvate + H+ + 2-Oxobutyrate → CO2 + 2-Aceto-2-hydroxybutanoate in the cytosol. 2-aceto-2-hydroxybutanoate synthase (EC 4.1.3.18), no gene assigned.
- 2-Aceto-2-hydroxybutanoate ⇌ (R)-3-Hydroxy-3-methyl-2-oxopentanoate in the cytosol. (S)-2-Aceto-2-hydroxybutanoate:NADP+ oxidoreductase (isomerizing) (EC 1.1.1.86, 5.4.99.3), no gene assigned.
- NADPH + H+ + (R)-3-Hydroxy-3-methyl-2-oxopentanoate → NADP + 2,3-Dihydroxy-3-methylvalerate in the cytosol. (R)-2,3-Dihydroxy-3-methylpentanoate:NADP+ oxidoreductase (EC 1.1.1.86), no gene assigned.
- 2,3-Dihydroxy-3-methylvalerate → H2O + 3MOP in the cytosol. (R)-2,3-Dihydroxy-3-methylpentanoate hydro-lyase (EC 4.2.1.9), no gene assigned.